Fatty acid biosynthesis in Escherichia coli KTE97
Subsystem of AGORA2 Escherichia coli KTE97, a genome-scale metabolic model of Escherichia coli KTE97, version 2.01. It holds 3 reactions and 2 genes.

1. 3-Hydroxy-OPC4-CoA :NAD+ Oxidoreductase
   3-Hydroxy-OPC4-CoA + NAD+ ⇌ 3-Oxo-OPC4-CoA + H+ + NADH  (cytosol)
   Genes: WI1_RS11335 or WI1_RS03815

2. 3-Hydroxy-OPC6-CoA:NAD+ Oxidoreductase
   3-Hydroxy-OPC6-CoA + NAD+ ⇌ 3-Oxo-OPC6-CoA + H+ + NADH  (cytosol)
   Genes: WI1_RS03815 or WI1_RS11335

3. 3-Hydroxy-OPC8-CoA:NAD+ Oxidoreductase
   3-Hydroxy-OPC8-CoA + NAD+ ⇌ 3-Oxo-OPC8-CoA + H+ + NADH  (cytosol)
   Genes: WI1_RS03815 or WI1_RS11335